One subsystem of Path2Models BMID000000141331, a genome-scale metabolic model of Bifidobacterium animalis subsp. lactis (strain AD011): 4 reactions and 3 genes.
The model assigns no subsystems; reactions are grouped by the KEGG pathway of their KEGG reaction, so a group may be only a fragment of its pathway. Arrows are two-way because the pipeline did not curate directions.

reaction | equation | compartment | EC | gene rule | PMID
dTDP-6-deoxy-L-talose:NADP+ 4-oxidoreductase | H(+) + dTDP-4-dehydro-6-deoxy-L-mannose(2-) + NADPH <=> NADP(+) + dTDP-6-deoxy-beta-L-mannose | intracellular | 1.1.1.133, 1.1.1.134 | BLA_0582 | -
dTDP-4-dehydro-6-deoxy-D-glucose 3,5-epimerase | dTDP-4-dehydro-6-deoxy-L-mannose(2-) <=> dTDP-4-dehydro-6-deoxy-alpha-D-glucose | intracellular | 5.1.3.13 | BLA_0582 | -
dTDPglucose 4,6-hydro-lyase | H2O + dTDP-4-dehydro-6-deoxy-alpha-D-glucose <=> dTDP-alpha-D-glucose | intracellular | 4.2.1.46 | BLA_0583 | -
dTTP:alpha-D-glucose-1-phosphate thymidylyltransferase | H(+) + diphosphate(3-) + dTDP-alpha-D-glucose <=> H(+) + dTTP(3-) + alpha-D-glucose 1-phosphate(2-) | intracellular | 2.7.7.24, 2.7.7.33 | BLA_0581 | -

Genes: BLA_0582, BLA_0583, BLA_0581

Subsystem: Polyketide sugar unit biosynthesis